A KEGG organism pathway
Organism: Lactiplantibacillus plantarum 16 (Prokaryotes > Bacteria > Bacilli > Lactiplantibacillus)
Projected from a reference pathway through KEGG orthologs, so not all of it need apply to this organism.

Reaction sequence 1:
Step 1: D-Fructose 6-phosphate => D-Glucosamine 6-phosphate. L-Glutamine + D-Fructose 6-phosphate <=> L-Glutamate + D-Glucosamine 6-phosphate (R00768, EC 2.6.1.16). Catalysed by glutamine---fructose-6-phosphate transaminase (isomerizing): Lp16_0653.
Step 2: D-Glucosamine 6-phosphate => alpha-D-Glucosamine 1-phosphate. alpha-D-Glucosamine 1-phosphate <=> D-Glucosamine 6-phosphate (R02060, EC 5.4.2.10). Catalysed by phosphoglucosamine mutase: Lp16_0652.
Step 3: alpha-D-Glucosamine 1-phosphate => N-Acetyl-alpha-D-glucosamine 1-phosphate. Acetyl-CoA + alpha-D-Glucosamine 1-phosphate <=> CoA + N-Acetyl-alpha-D-glucosamine 1-phosphate (R05332, EC 2.3.1.157). Catalysed by bifunctional UDP-N-acetylglucosamine pyrophosphorylase / glucosamine-1-phosphate N-acetyltransferase: Lp16_0421.
Step 4: N-Acetyl-alpha-D-glucosamine 1-phosphate => UDP-N-acetyl-alpha-D-glucosamine. UTP + N-Acetyl-alpha-D-glucosamine 1-phosphate <=> Diphosphate + UDP-N-acetyl-alpha-D-glucosamine (R00416, EC 2.7.7.23). Catalysed by bifunctional UDP-N-acetylglucosamine pyrophosphorylase / glucosamine-1-phosphate N-acetyltransferase: Lp16_0421.
Step 5: UDP-N-acetyl-alpha-D-glucosamine => UDP-N-acetyl-3-(1-carboxyvinyl)-D-glucosamine. Phosphoenolpyruvate + UDP-N-acetyl-alpha-D-glucosamine <=> UDP-N-acetyl-3-(1-carboxyvinyl)-D-glucosamine + Orthophosphate (R00660, EC 2.5.1.7). Catalysed by UDP-N-acetylglucosamine 1-carboxyvinyltransferase: Lp16_0440, Lp16_1857.
Step 6: UDP-N-acetyl-3-(1-carboxyvinyl)-D-glucosamine => UDP-N-acetylmuramate. UDP-N-acetylmuramate + NAD+ <=> UDP-N-acetyl-3-(1-carboxyvinyl)-D-glucosamine + NADH + H+ (R03191, EC 1.3.1.98). Catalysed by UDP-N-acetylmuramate dehydrogenase: Lp16_0646. Alternatively: UDP-N-acetylmuramate + NADP+ <=> UDP-N-acetyl-3-(1-carboxyvinyl)-D-glucosamine + NADPH + H+ (R03192, EC 1.3.1.98). Catalysed by UDP-N-acetylmuramate dehydrogenase: Lp16_0646.

Reaction sequence 2:
Step 1: D-Glucose 1-phosphate => dTDP-glucose. dTTP + D-Glucose 1-phosphate <=> Diphosphate + dTDP-glucose (R02328, EC 2.7.7.24). Catalysed by glucose-1-phosphate thymidylyltransferase: Lp16_H002.
Step 2: dTDP-glucose => dTDP-4-oxo-6-deoxy-D-glucose. dTDP-glucose <=> dTDP-4-oxo-6-deoxy-D-glucose + H2O (R06513, EC 4.2.1.46). Catalysed by dTDP-glucose 4,6-dehydratase: Lp16_H004.
Step 3: dTDP-4-oxo-6-deoxy-D-glucose <=> dTDP-4-dehydro-beta-L-rhamnose (R06514, EC 5.1.3.13). Catalysed by dTDP-4-dehydrorhamnose 3,5-epimerase: Lp16_H003.
Step 4: dTDP-4-dehydro-beta-L-rhamnose => dTDP-L-rhamnose. dTDP-L-rhamnose + NADP+ <=> dTDP-4-dehydro-beta-L-rhamnose + NADPH + H+ (R02777, EC 1.1.1.133). Catalysed by dTDP-4-dehydrorhamnose reductase: Lp16_H005.

Reaction sequence 3:
Step 1: alpha-D-Glucose => alpha-D-Glucose 6-phosphate. ATP + alpha-D-Glucose <=> ADP + alpha-D-Glucose 6-phosphate (R01786, EC 2.7.1.2). Catalysed by glucokinase: Lp16_1194.
Step 2: alpha-D-Glucose 6-phosphate => D-Glucose 1-phosphate. D-Glucose 1-phosphate <=> alpha-D-Glucose 6-phosphate (R00959, EC 5.4.2.2). Catalysed by phosphoglucomutase: Lp16_0604.
Step 3: D-Glucose 1-phosphate => UDP-glucose. UTP + D-Glucose 1-phosphate <=> Diphosphate + UDP-glucose (R00289, EC 2.7.7.9). Catalysed by UTP--glucose-1-phosphate uridylyltransferase: Lp16_0598.

Reaction sequence 4:
Step 1: alpha-D-Galactose => alpha-D-Galactose 1-phosphate. ATP + alpha-D-Galactose <=> ADP + alpha-D-Galactose 1-phosphate (R01092, EC 2.7.1.6). Catalysed by galactokinase: Lp16_2725.
Step 2: alpha-D-Galactose 1-phosphate => UDP-alpha-D-galactose. UDP-glucose + alpha-D-Galactose 1-phosphate <=> D-Glucose 1-phosphate + UDP-alpha-D-galactose (R00955, EC 2.7.7.12). Catalysed by UDPglucose--hexose-1-phosphate uridylyltransferase: Lp16_2723.

Further reactions:
D-Fructose 6-phosphate <=> D-Mannose 6-phosphate. D-Mannose 6-phosphate <=> D-Fructose 6-phosphate (R00772, EC 5.3.1.8). Catalysed by mannose-6-phosphate isomerase: Lp16_1875.
UDP-glucose => UDP-glucuronate. UDP-glucose + H2O + 2 NAD+ <=> UDP-glucuronate + 2 NADH + 2 H+ (R00286, EC 1.1.1.22). Catalysed by UDPglucose 6-dehydrogenase: Lp16_H022.
UDP-N-acetyl-alpha-D-glucosamine <=> UDP-N-acetyl-D-mannosamine (R00420, EC 5.1.3.14). Catalysed by UDP-N-acetylglucosamine 2-epimerase (non-hydrolysing): Lp16_0942.
UDP-glucose <=> UDP-alpha-D-galactose (R00291, EC 5.1.3.2). Catalysed by UDP-glucose 4-epimerase: Lp16_0559, Lp16_1639, Lp16_2724, Lp16_H014.
D-Glucose 1-phosphate => ADP-glucose. ATP + D-Glucose 1-phosphate <=> Diphosphate + ADP-glucose (R00948, EC 2.7.7.27). Catalysed by glucose-1-phosphate adenylyltransferase: Lp16_0019, Lp16_0020.
alpha-D-Glucose 6-phosphate <=> D-Fructose 6-phosphate (R13199, EC 5.3.1.9). Catalysed by glucose-6-phosphate isomerase: Lp16_1987.
D-Fructose => D-Fructose 6-phosphate. ATP + D-Fructose <=> ADP + D-Fructose 6-phosphate (R00760, EC 2.7.1.4). Catalysed by fructokinase: Lp16_0167, Lp16_2543.

The pathway described above: Biosynthesis of nucleotide sugars - Lactiplantibacillus plantarum 16
KEGG pathway lpz01250
Class: Pathway map

Modules complete in this genome:
UDP-Glc biosynthesis, Glc => UDP-Glc (M00549)
UDP-Gal biosynthesis, Gal => UDP-Gal (M00554)
dTDP-L-Rha biosynthesis, Glc-1P => dTDP-L-Rha (M00793)
UDP-GlcNAc biosynthesis, prokaryotes, Fru-6P => UDP-GlcNAc (M00909)
UDP-MurNAc biosynthesis, Fru-6P => UDP-MurNAc (M00995)
